A KEGG organism pathway
Organism: Chromobacterium phragmitis IIBBL 112-1 (Prokaryotes > Bacteria > Betaproteobacteria > Chromobacterium)
The steps and any description are KEGG's general ones. This genome's genes are matched to them by orthology.

## Reaction sequence 1
1) 3-Phospho-D-glycerate => 3-Phosphonooxypyruvate. 3-Phospho-D-glycerate + NAD+ <=> 3-Phosphonooxypyruvate + NADH + H+ (R01513, EC 1.1.1.95). Catalysed by D-3-phosphoglycerate dehydrogenase / 2-oxoglutarate reductase: DK842_10170.
2) 3-Phosphonooxypyruvate => O-Phospho-L-serine. O-Phospho-L-serine + 2-Oxoglutarate <=> 3-Phosphonooxypyruvate + L-Glutamate (R04173, EC 2.6.1.52). Catalysed by phosphoserine aminotransferase: DK842_18835.
3) O-Phospho-L-serine => L-Serine. O-Phospho-L-serine + H2O <=> L-Serine + Orthophosphate (R00582, EC 3.1.3.3). Catalysed by phosphoserine phosphatase: serB (DK842_02505).

## Reaction sequence 2 (genes listed for only part of it)
1) Glycine => L-Serine. 5,10-Methylenetetrahydrofolate + Glycine + H2O <=> Tetrahydrofolate + L-Serine (R00945, EC 2.1.2.1). Catalysed by glycine hydroxymethyltransferase: glyA (DK842_13965).
2) L-Serine => Hydroxypyruvate. Reaction R00588. No gene is listed for this step.
3) Hydroxypyruvate => D-Glycerate. D-Glycerate + NAD+ <=> Hydroxypyruvate + NADH + H+ (R01388, EC 1.1.1.29). Catalysed by glycerate dehydrogenase: DK842_04100.
4) D-Glycerate => 2-Phospho-D-glycerate. D-Glycerate + ATP <=> 2-Phospho-D-glycerate + ADP (R08572, EC 2.7.1.165). Catalysed by glycerate 2-kinase: DK842_03375.
5) 2-Phospho-D-glycerate <=> Phosphoenolpyruvate. 2-Phospho-D-glycerate <=> Phosphoenolpyruvate + H2O (R00658, EC 4.2.1.11). Catalysed by enolase 1/2/3: DK842_02235.
6) Phosphoenolpyruvate => Oxaloacetate. Orthophosphate + Oxaloacetate <=> H2O + Phosphoenolpyruvate + CO2 (R00345, EC 4.1.1.31). Catalysed by phosphoenolpyruvate carboxylase: DK842_09070.
7) Oxaloacetate => (S)-Malate. (S)-Malate + NAD+ <=> Oxaloacetate + NADH + H+ (R00342, EC 1.1.1.37). Catalysed by malate dehydrogenase: DK842_12865.
8) (S)-Malate => L-Malyl-CoA. Reaction R01256. No gene is listed for this step.
9) L-Malyl-CoA => Glyoxylate. Reaction R00473. No gene is listed for this step.
10) Glyoxylate => Glycine. Reaction R00588. No gene is listed for this step.

## Reaction sequence 3 (genes listed for only part of it)
1) Formaldehyde => Glycerone. Reaction R01440. No gene is listed for this step.
2) Glycerone => Glycerone phosphate. Reaction R01011. No gene is listed for this step.
3) Glycerone phosphate <=> D-Fructose 1,6-bisphosphate. D-Fructose 1,6-bisphosphate <=> Glycerone phosphate + D-Glyceraldehyde 3-phosphate (R01068, EC 4.1.2.13). Catalysed by fructose-bisphosphate aldolase, class II: DK842_08415.
4) D-Fructose 1,6-bisphosphate => D-Fructose 6-phosphate. D-Fructose 1,6-bisphosphate + H2O <=> D-Fructose 6-phosphate + Orthophosphate (R00762, EC 3.1.3.11). Catalysed by fructose-1,6-bisphosphatase I: DK842_19435.

## Further reactions
- Acetate <=> Acetyl phosphate. ATP + Acetate <=> ADP + Acetyl phosphate (R00315, EC 2.7.2.1). Catalysed by acetate kinase: DK842_15175, DK842_03795.
- Acetyl phosphate <=> Acetyl-CoA. Acetyl-CoA + Orthophosphate <=> CoA + Acetyl phosphate (R00230, EC 2.3.1.8). Catalysed by phosphate acetyltransferase: DK842_03790; phosphate acetyltransferase: DK842_15170.
- Acetate <=> Acetyl-CoA. ATP + Acetate + CoA <=> AMP + Diphosphate + Acetyl-CoA (R00235, EC 6.2.1.1). Catalysed by acetyl-CoA synthetase: acs (DK842_01285).
- D-Glyceraldehyde 3-phosphate => (5-Formylfuran-3-yl)methyl phosphate. (5-Formylfuran-3-yl)methyl phosphate + Orthophosphate + 2 H2O <=> 2 D-Glyceraldehyde 3-phosphate (R10935, EC 4.2.3.153). Catalysed by (5-formylfuran-3-yl)methyl phosphate synthase: DK842_11800.
- (2R)-O-Phospho-3-sulfolactate => (2R)-3-Sulfolactate. (2R)-O-Phospho-3-sulfolactate + H2O <=> (2R)-3-Sulfolactate + Orthophosphate (R05789, EC 3.1.3.71). Catalysed by 2-phosphosulfolactate phosphatase: DK842_09705.
- (2R)-3-Sulfolactate => 3-Sulfopyruvate. (2R)-3-Sulfolactate + NAD+ <=> 3-Sulfopyruvate + NADH + H+ (R07136, EC 1.1.1.37). Catalysed by malate dehydrogenase: DK842_12865.
- D-Fructose 6-phosphate => D-Fructose 1,6-bisphosphate. ATP + D-Fructose 6-phosphate <=> ADP + D-Fructose 1,6-bisphosphate (R00756, EC 2.7.1.11). Catalysed by ATP-dependent phosphofructokinase / diphosphate-dependent phosphofructokinase: DK842_15955.
- L-Serine => 5,10-Methylenetetrahydromethanopterin. L-Serine + 5,6,7,8-Tetrahydromethanopterin <=> 5,10-Methylenetetrahydromethanopterin + Glycine + H2O (R09099, EC 2.1.2.1). Catalysed by glycine hydroxymethyltransferase: glyA.
- 2-Phospho-D-glycerate <=> 3-Phospho-D-glycerate (R01518, EC 5.4.2.11, 5.4.2.12). Catalysed by 2,3-bisphosphoglycerate-independent phosphoglycerate mutase: DK842_01625; 2,3-bisphosphoglycerate-dependent phosphoglycerate mutase: DK842_01035.
- CO2 => Formate. CO2 + Hydrogen <=> Formate (R12754, EC 1.17.98.5). Catalysed by formate dehydrogenase (hydrogenase) / hydrogen-dependent carbon dioxide reductase: DK842_13655.
- Pyruvate => Phosphoenolpyruvate. ATP + Pyruvate + H2O <=> AMP + Phosphoenolpyruvate + Orthophosphate (R00199, EC 2.7.9.2). Catalysed by pyruvate, water dikinase: DK842_03620.
- S-(Hydroxymethyl)glutathione => S-Formylglutathione. S-(Hydroxymethyl)glutathione + NAD+ <=> S-Formylglutathione + NADH + H+ (R06983, EC 1.1.1.284). Catalysed by S-(hydroxymethyl)glutathione dehydrogenase / alcohol dehydrogenase: DK842_05645.
- S-Formylglutathione => Formate. S-Formylglutathione + H2O <=> Formate + Glutathione (R00527, EC 3.1.2.12). Catalysed by S-formylglutathione hydrolase: fghA (DK842_05650).

This pathway is Methane metabolism - Chromobacterium phragmitis IIBBL 112-1.
KEGG pathway chri00680
Class: Metabolism > Energy metabolism

## Modules complete in this genome
- Serine biosynthesis, glycerate-3P => serine (M00020)
